KBase model GCF_001941345.1: Valine, leucine and isoleucine degradation
Organism: Corynebacterium stationis
10 reactions and 8 genes.
The model file names no subsystems; reactions are grouped by the subsystem or pathway that their identifiers have in BiGG, VMH, KEGG or MetaCyc, so a group may be only a fragment of its pathway.

reaction | equation | compartment | EC | gene rule | PMID
(2S,3S)-3-hydroxy-2-methylbutanoyl-CoA:NAD+ oxidoreductase | NAD + 2-methyl-3-hydroxy-butyryl-CoA <=> NADH + H+ + 2-Methylacetoacetyl-CoA | cytosol | 1.1.1.178, 1.1.1.35 | CSTAT_RS11415 | -
acetyl-CoA:propanoyl-CoA 2-C-acetyltransferase | Acetyl-CoA + Propionyl-CoA <=> CoA + 2-Methylacetoacetyl-CoA | cytosol | 2.3.1.16, 2.3.1.9 | CSTAT_RS12580 and CSTAT_RS12520 | -
2-methylpropanoyl-CoA:enzyme N6-(dihydrolipoyl)lysine S-(2-methylpropanoyl)transferase | Dihydrolipoamide + Isobutyryl-CoA <=> CoA + S-(2-Methylpropionyl)-dihydrolipoamide | cytosol | 2.3.1.168 | sucB [CSTAT_RS04615] | -
L-Isoleucine:2-oxoglutarate aminotransferase | 2-Oxoglutarate + L-Isoleucine <=> L-Glutamate + 3MOP | cytosol | 2.6.1.42 | CSTAT_RS04630 | -
L-Valine:2-oxoglutarate aminotransferase | 2-Oxoglutarate + L-Valine <=> L-Glutamate + 3-Methyl-2-oxobutanoate | cytosol | 2.6.1.42, 2.6.1.6 | CSTAT_RS04630 | -
L-Leucine:2-oxoglutarate aminotransferase | 2-Oxoglutarate + L-Leucine <=> L-Glutamate + 4MOP | cytosol | 2.6.1.42, 2.6.1.6, 2.6.1.67 | CSTAT_RS04630 | -
(S)-3-Hydroxyisobutyryl-CoA hydro-lyase | H2O + Methacrylyl-CoA <=> (S)-3-Hydroxyisobutyryl-CoA | cytosol | 4.2.1.17 | CSTAT_RS12525 and CSTAT_RS12515 and CSTAT_RS03695 | -
(2S,3S)-3-Hydroxy-2-methylbutanoyl-CoA hydro-liase | 2-methyl-3-hydroxy-butyryl-CoA <=> H2O + Tiglyl-CoA | cytosol | 4.2.1.17 | CSTAT_RS12525 and CSTAT_RS12515 and CSTAT_RS03695 | -
3-methylbutanoyl-CoA:enzyme N6-(dihydrolipoyl)lysine S-(3-methylbutanoyl)transferase | Dihydrolipoamide + Isovaleryl-CoA <=> CoA + S-(3-Methylbutanoyl)-dihydrolipoamide-E | cytosol | 2.3.1.168 | sucB [CSTAT_RS04615] | -
(S)-2-methylbutanoyl-CoA:enzyme N6-(dihydrolipoyl)lysine S-(2-methylbutanoyl)transferase | Dihydrolipoamide + 2-Methylbutyryl-CoA <=> CoA + S-(2-Methylbutanoyl)-dihydrolipoamide-E | cytosol | 2.3.1.168 | sucB [CSTAT_RS04615] | -

Genes: CSTAT_RS11415, sucB, CSTAT_RS04630, CSTAT_RS12525, CSTAT_RS12515, CSTAT_RS03695, CSTAT_RS12580, CSTAT_RS12520